Alternate Carbon Metabolism in Acetomicrobium hydrogeniformans ATCC BAA 1850
Subsystem of EMBL GEMs Acetomicrobium hydrogeniformans ATCC BAA 1850, a genome-scale metabolic model of Acetomicrobium hydrogeniformans ATCC BAA 1850. It holds 76 reactions and 62 genes.
The model file names no subsystems; reactions are grouped by the subsystem or pathway that their identifiers have in BiGG, VMH, KEGG or MetaCyc, so a group may be only a fragment of its pathway.

1. 2hh24dd hydratase
   H2O + 2-Hydroxyhepta-2-4-dienedioate => 2,4-Dihydroxyhept-2-enedioate  (cytosol)

2. 2,4-dihydroxyhept-2-ene-1,7-dioic acid aldolase, EC 4.1.2.52
   2,4-Dihydroxyhept-2-enedioate => Pyruvate + Succinic semialdehyde  (cytosol)

3. Methylisocitrate lyase, EC 4.1.3.30
   Methylisocitrate <=> Pyruvate + Succinate  (cytosol)
   Genes: WP_057940663.1

4. Arabinose-5-phosphate isomerase, EC 5.3.1.13
   D-Ribulose 5-phosphate <=> D-Arabinose 5-phosphate  (cytosol)
   Genes: WP_009201631.1

5. Acetyl-CoA:acetoacetyl-CoA transferase, EC 2.8.3.8
   Acetoacetate + Acetyl-CoA => Acetoacetyl-CoA + Acetate  (cytosol)
   Genes: WP_040348782.1 and WP_083489945.1

6. Acetate-CoA ligase (ADP-forming), EC 6.2.1.13
   ATP + CoA + Propionate (n-C3:0) => ADP + Phosphate + Propanoyl-CoA  (cytosol)

7. 2-methylcitrate synthase, EC 2.3.3.5
   H2O + Oxaloacetate + Propanoyl-CoA => 2-Methylcitrate + CoA + H+  (cytosol)

8. 2-methylcitrate dehydratase, EC 4.2.1.79
   2-Methylcitrate => Cis-2-Methylaconitate + H2O  (cytosol)
   Genes: WP_009200659.1

9. 2-methylisocitrate dehydratase, EC 4.2.1.99
   Cis-2-Methylaconitate + H2O <=> Methylisocitrate  (cytosol)
   Genes: WP_009200542.1

10. Pyruvate synthase
   2-Oxobutanoate + CoA + Ferredoxin (oxidized form 4:2) <=> CO2 + H+ + Propanoyl-CoA + Ferredoxin (reduced form 4:2)  (cytosol)
   Genes: WP_009201163.1 and WP_009201164.1 and WP_009201165.1 and WP_009201166.1

11. 4-methyl-2-oxopentaoate dehydrogenase (ferredoxin)
   4-Methyl-2-oxopentanoate + CoA + Ferredoxin (oxidized form 4:2) <=> CO2 + H+ + Isovaleryl-CoA + Ferredoxin (reduced form 4:2)  (cytosol)
   Genes: WP_009201163.1 and WP_009201164.1 and WP_009201165.1 and WP_009201166.1

12. 3-methyl-2-oxobutanoate dehydrogenase (ferredoxin)
   3-Methyl-2-oxobutanoate + CoA + Ferredoxin (oxidized form 4:2) <=> CO2 + H+ + Isobutyryl-CoA + Ferredoxin (reduced form 4:2)  (cytosol)
   Genes: WP_009201163.1 and WP_009201164.1 and WP_009201165.1 and WP_009201166.1

13. 3-methyl-2-oxopentanoate dehydrogenase (ferredoxin)
   (S)-3-Methyl-2-oxopentanoate + CoA + Ferredoxin (oxidized form 4:2) <=> CO2 + H+ + 2-Methylbutanoyl-CoA + Ferredoxin (reduced form 4:2)  (cytosol)
   Genes: WP_009201163.1 and WP_009201164.1 and WP_009201165.1 and WP_009201166.1

14. N-Acetylneuraminate lyase, EC 4.1.3.3
   N-Acetylneuraminate => N-Acetyl-D-mannosamine + Pyruvate  (cytosol)

15. N-acetyl-D-mannosamine kinase, EC 2.7.1.60
   N-Acetyl-D-mannosamine + ATP => N-Acetyl-D-mannosamine 6-phosphate + ADP + H+  (cytosol)

16. N-acetylmannosamine 6-phosphate epimerase, EC 5.1.3.9
   N-Acetyl-D-mannosamine 6-phosphate <=> N-Acetyl-D-glucosamine 6-phosphate  (cytosol)

17. Alcohol dehydrogenase (glycerol), EC 1.1.1.72
   D-Glyceraldehyde + H+ + NADH <=> Glycerol + NAD+  (cytosol)
   Genes: WP_009200650.1

18. Glycerol dehydrogenase, EC 1.1.1.6
   Glycerol + NAD+ => Dihydroxyacetone + H+ + NADH  (cytosol)
   Genes: WP_009201823.1

19. Dihydroxyacetone phosphotransferase, EC 2.7.1.121
   Dihydroxyacetone + Phosphoenolpyruvate => Dihydroxyacetone phosphate + Pyruvate  (cytosol)
   Genes: WP_009200264.1 and WP_009201939.1 and WP_009201940.1 and WP_009201941.1 and WP_009201946.1

20. Alkaline phosphatase, EC 3.1.3.2
   Dihydroxyacetone phosphate + H2O => Dihydroxyacetone + Phosphate  (cytosol)
   Genes: WP_057940921.1

21. Glycerol-3-phosphate dehydrogenase (NADP), EC 1.1.1.94
   Glycerol 3-phosphate + NADP+ <=> Dihydroxyacetone phosphate + H+ + NADPH  (cytosol)
   Genes: WP_057940720.1

22. Tagatose-bisphosphate aldolase, EC 4.1.2.40
   D-Tagatose 1,6-biphosphate <=> Dihydroxyacetone phosphate + Glyceraldehyde 3-phosphate  (cytosol)

23. Glycerol kinase, EC 2.7.1.30
   ATP + Glycerol => ADP + Glycerol 3-phosphate + H+  (cytosol)
   Genes: WP_057940655.1

24. Glycerol-3-phosphatase, EC 3.1.3.21
   Glycerol 3-phosphate + H2O => Glycerol + Phosphate  (cytosol)
   Genes: WP_009202056.1

25. Alcohol dehydrogenase (butanol), EC 1.1.1, 1.1.1.-
   NAD+ + Butanol <=> Butanal + H+ + NADH  (cytosol)
   Genes: WP_009200650.1

26. Allantoate amidohydrolase, EC 3.5.3.9
   Allantoate + 2 H+ + 2 H2O => CO2 + 2 Ammonium + (-)-Ureidoglycolate  (cytosol)
   Genes: WP_009200968.1

27. Altronate hydrolase, EC 4.2.1.7
   D-Altronate => 2-Dehydro-3-deoxy-D-gluconate + H2O  (cytosol)
   Genes: WP_057940682.1

28. 2-dehydro-3-deoxygluconokinase, EC 2.7.1.45
   2-Dehydro-3-deoxy-D-gluconate + ATP => 2-Dehydro-3-deoxy-D-gluconate 6-phosphate + ADP + H+  (cytosol)
   Genes: WP_009202298.1

29. L-fucose isomerase, EC 5.3.1.3
   D Arabinose <=> D-Ribulose  (cytosol)
   Genes: WP_009201211.1

30. Arginine deiminase, EC 3.5.3.6
   L-Arginine + H2O => L-Citrulline + Ammonium  (cytosol)
   Genes: WP_009201276.1

31. Acetyl-CoA:butyrate-CoA transferase, EC 2.8.3.8
   Acetyl-CoA + Butyrate (n-C4:0) => Acetate + Butanoyl-CoA  (cytosol)
   Genes: WP_040348782.1 and WP_083489945.1

32. 3,5-cyclic-nucleotide phosphodiesterase
   H2O + Cyclic diguanosine monophosphate => H+ + 5-Phosphoguanylyl(3->5)guanosine  (cytosol)
   Genes: WP_009200890.1 or WP_009201961.1 or WP_009202005.1 or WP_009202042.1 or WP_009202060.1

33. Beta-fructofuranosidase, EC 3.2.1.26
   H2O + Sucrose 6-phosphate => D-Fructose + D-Glucose 6-phosphate  (cytosol)
   Genes: WP_009202058.1

34. Hexokinase (D-fructose:ATP), EC 2.7.1.4
   ATP + D-Fructose => ADP + D-Fructose 6-phosphate + H+  (cytosol)

35. D-fructose 6-phosphate phosphatase
   D-Fructose 6-phosphate + H2O => D-Fructose + Phosphate  (cytosol)
   Genes: WP_009202056.1

36. Xylose isomerase, EC 5.3.1.5
   D-Glucose <=> D-Fructose  (cytosol)

37. Mannose-6-phosphate isomerase, EC 5.3.1.8
   D-Mannose 6-phosphate <=> D-Fructose 6-phosphate  (cytosol)

38. Phosphoglucomutase, EC 5.4.2.5
   D-Glucose 1-phosphate <=> D-Glucose 6-phosphate  (cytosol)
   Genes: WP_009200457.1 or WP_009200833.1 or WP_009201301.1

39. Alpha,alpha-trehalose-phosphate synthase (UDP-forming), EC 2.4.1.15
   D-Glucose 6-phosphate + UDPglucose => H+ + Alpha,alpha'-Trehalose 6-phosphate + UDP  (cytosol)

40. Trehalose-6-phosphate hydrolase, EC 3.2.1.93
   H2O + Alpha,alpha'-Trehalose 6-phosphate => D-Glucose 6-phosphate + D-Glucose  (cytosol)
   Genes: WP_040348357.1

41. Trehalose-phosphatase, EC 3.1.3.12
   H2O + Alpha,alpha'-Trehalose 6-phosphate => Phosphate + Trehalose  (cytosol)

42. Maltose trehalose isomerase, EC 5.4.99.16
   Trehalose <=> Maltose  (cytosol)
   Genes: WP_009200396.1 or WP_040348357.1

43. Amylomaltase (maltotriose), EC 2.4.1.25
   Maltose + Maltotriose => D-Glucose + Maltotetraose  (cytosol)
   Genes: WP_057940659.1

44. Amylomaltase (maltotetraose), EC 2.4.1.25
   Maltose + Maltotetraose => D-Glucose + Maltopentaose  (cytosol)
   Genes: WP_057940659.1

45. Amylomaltase (maltopentaose), EC 2.4.1.25
   Maltose + Maltopentaose => D-Glucose + Maltohexaose  (cytosol)
   Genes: WP_057940659.1

46. Amylomaltase (maltohexaose), EC 2.4.1.25
   Maltose + Maltohexaose => D-Glucose + Maltoheptaose  (cytosol)
   Genes: WP_057940659.1

47. Maltodextrin phosphorylase (maltoheptaose), EC 2.4.1.1
   Maltoheptaose + Phosphate <=> D-Glucose 1-phosphate + Maltohexaose  (cytosol)

48. Maltodextrin phosphorylase (maltohexaose), EC 2.4.1.1
   Maltohexaose + Phosphate <=> D-Glucose 1-phosphate + Maltopentaose  (cytosol)

49. Maltooligosyltrehalose synthase (maltopentaose)
   Maltopentaose => Maltotriosyltrehalose  (cytosol)

50. Maltooligosyltrehalose trehalohydrolase (maltotriosyltrehalose)
   H2O + Maltotriosyltrehalose => Maltotriose + Trehalose  (cytosol)

51. Formyl-CoA Transferase, EC 2.8.3.16
   Formyl-CoA + Oxalate <=> Formate + Oxalyl-CoA  (cytosol)
   Genes: WP_009202423.1

52. Fructose-1-phosphate kinase, EC 2.7.1.56
   ATP + D-Fructose 1-phosphate => ADP + D-Fructose 1,6-bisphosphate + H+  (cytosol)
   Genes: WP_009202233.1 or WP_057941026.1

53. Glucosamine-6-phosphate deaminase, EC 3.5.99.6
   D-Glucosamine 6-phosphate + H2O => D-Fructose 6-phosphate + Ammonium  (cytosol)
   Genes: WP_040347909.1

54. Galactitol-1-phosphate dehydrogenase, EC 1.1.1.251, 1.1.1.
   Galactitol 1-phosphate + NAD+ <=> H+ + NADH + D-Tagatose 6-phosphate  (cytosol)

55. Phosphofructokinase, EC 2.7.1.56
   ATP + D-Tagatose 6-phosphate => ADP + H+ + D-Tagatose 1,6-biphosphate  (cytosol)
   Genes: WP_057940838.1 or WP_057941026.1

56. Glucuronate isomerase (D-galacturonate), EC 5.3.1.12
   D-Galacturonate <=> D-Tagaturonate  (cytosol)

57. Tagaturonate reductase, EC 1.1.1.58
   D-Altronate + NAD+ <=> H+ + NADH + D-Tagaturonate  (cytosol)
   Genes: WP_009202300.1

58. Hydroxypyruvate isomerase, EC 5.3.1.22
   Hydroxypyruvate <=> 2-Hydroxy-3-oxopropanoate  (cytosol)
   Genes: WP_009202309.1

59. Hydroxypyruvate reductase (NADH), EC 1.1.1.81
   H+ + Hydroxypyruvate + NADH => (R)-Glycerate + NAD+  (cytosol)
   Genes: WP_009200409.1 or WP_009202089.1

60. Acetyl-CoA:hexanoate-CoA transferase, EC 2.8.3.8
   Acetyl-CoA + Hexanoate (n-C6:0) => Acetate + Hexanoyl-CoA (n-C6:0CoA)  (cytosol)
   Genes: WP_040348782.1 and WP_083489945.1

61. Ketoinositol reductase
   Myo-Inositol + NADP+ <=> H+ + NADPH + 2-Inosose  (cytosol)
   Genes: WP_040348923.1

62. Lacaldehyde reductase (S-propane-1,2-diol forming), EC 1.1.1.77
   H+ + L-Lactaldehyde + NADH <=> (S)-Propane-1,2-diol + NAD+  (cytosol)
   Genes: WP_009201629.1

63. Propanediol dehydratase, EC 4.2.1.28
   (S)-Propane-1,2-diol => H2O + Propanal  (cytosol)
   Genes: WP_009201837.1 and WP_009201838.1 and WP_040348277.1

64. Methylmalonyl-CoA mutase, EC 5.4.99.2
   Succinyl-CoA => (R)-Methylmalonyl-CoA  (cytosol)
   Genes: WP_040348770.1 and WP_040348772.1

65. Methylmalonyl-CoA epimerase, EC 5.1.99.1
   (R)-Methylmalonyl-CoA <=> (S)-Methylmalonyl-CoA  (cytosol)
   Genes: WP_009202115.1

66. Methylmalonyl-CoA decarboxylase, EC 4.1.1.9
   H+ + (S)-Methylmalonyl-CoA => CO2 + Propanoyl-CoA  (cytosol)

67. Phenylacetate-CoA ligase, EC 6.2.1.30
   ATP + CoA + Phenylacetic acid => AMP + Phenylacetyl-CoA + Diphosphate  (cytosol)
   Genes: WP_057940990.1

68. Phosphoglycolate phosphatase, EC 3.1.3.18
   2-Phosphoglycolate + H2O => Glycolate + Phosphate  (cytosol)
   Genes: WP_009201580.1

69. Phosphomannomutase, EC 5.4.2.8
   D-Mannose 1-phosphate <=> D-Mannose 6-phosphate  (cytosol)
   Genes: WP_009200457.1

70. Phosphopentomutase, EC 5.4.2, 5.4.2.2, 5.4.2.7
   Alpha-D-Ribose 1-phosphate <=> Alpha-D-Ribose 5-phosphate  (cytosol)
   Genes: WP_009200457.1 or WP_009201160.1

71. Ribose 5-phosphate phosphatase
   H2O + Alpha-D-Ribose 5-phosphate => Phosphate + D-Ribose  (cytosol)
   Genes: WP_009202056.1

72. Ribokinase, EC 2.7.1.15
   ATP + D-Ribose => ADP + H+ + Alpha-D-Ribose 5-phosphate  (cytosol)

73. Phosphopentomutase 2 (deoxyribose), EC 5.4.2.7
   2-Deoxy-D-ribose 1-phosphate <=> 2-Deoxy-D-ribose 5-phosphate  (cytosol)
   Genes: WP_009201160.1

74. Deoxyribose-phosphate aldolase, EC 4.1.2.4
   2-Deoxy-D-ribose 5-phosphate => Acetaldehyde + Glyceraldehyde 3-phosphate  (cytosol)
   Genes: WP_009200587.1

75. Sucrose hydrolyzing enzyme, EC 3.2.1.48
   H2O + Sucrose => D-Fructose + D-Glucose  (cytosol)
   Genes: WP_009202058.1

76. UDPglucose 4-epimerase, EC 5.1.3.2
   UDPglucose <=> UDPgalactose  (cytosol)
   Genes: WP_009200417.1 or WP_040347728.1 or WP_057940828.1

Genes: WP_009201631.1, WP_040348782.1, WP_083489945.1, WP_009200650.1, WP_057940921.1, WP_009200968.1, WP_057940682.1, WP_057940659.1, WP_009201211.1, WP_009201276.1, WP_009200890.1, WP_009201961.1, WP_009202005.1, WP_009202042.1, WP_009202060.1, WP_009202298.1, WP_009200264.1, WP_009201939.1, WP_009201940.1, WP_009201941.1, WP_009201946.1, WP_009200587.1, WP_009202056.1, WP_009202058.1, WP_009202423.1, WP_009202233.1, WP_057941026.1, WP_057940720.1, WP_040347909.1, WP_009201823.1, WP_057940655.1, WP_009202309.1, WP_009200409.1, WP_009202089.1, WP_040348923.1, WP_009201629.1, WP_009200659.1, WP_057940663.1, WP_009200542.1, WP_009202115.1, WP_040348770.1, WP_040348772.1, WP_009200396.1, WP_040348357.1, WP_057940990.1, WP_057940838.1, WP_009201580.1, WP_009200457.1, WP_009200833.1, WP_009201301.1, WP_009201163.1, WP_009201164.1, WP_009201165.1, WP_009201166.1, WP_009201837.1, WP_009201838.1, WP_040348277.1, WP_009201160.1, WP_009202300.1, WP_009200417.1, WP_040347728.1, WP_057940828.1